One subsystem of 2016_01_18_meoh_models (marichards/methanococcus), a genome-scale metabolic model of an organism or community that the file does not name: 6 reactions and 4 genes.

1. Acetyl-CoA:D-glucosamine-1-phosphate N-acetyltransferase, EC 2.3.1.157, 2.3.1.4
   D-Glucosamine1-phosphate + Acetyl-CoA => H+ + N-Acetyl-D-glucosamine1-phosphate + CoA  (cytosol)
   Genes: mmp1076 and mmp1076

2. UTP:N-acetyl-alpha-D-glucosamine-1-phosphate uridylyltransferase, EC 2.7.7.23
   N-Acetyl-D-glucosamine1-phosphate + UTP <=> PPi + UDP-N-acetylglucosamine  (cytosol)
   Genes: mmp1076 and mmp1076

3. UDP-N-acetylglucosamine-N-acetylmuramyl-(pentapeptide)pyrophosphoryl-undecaprenol N-acetylglucosamine transferase, EC 2.4.1.227
   UDP-N-acetylglucosamine + Undecaprenyl-diphospho-N-acetylmuramoyl-L-alanyl-D-glutamyl-meso-2-6-diaminopimeloyl-D-alanyl-D-alanine => UDP + Undecaprenyl-diphospho-N-acetylmuramoyl--N-acetylglucosamine-L-ala-D-glu-meso-2-6-diaminopimeloyl-D-ala-D-ala  (cytosol)
   Genes: mmp0403

4. Undecaprenyl-diphospho-N-acetylmuramoyl-(N-acetylglucosamine)-, EC 6.3.1.2
   ATP + NH3 + Undecaprenyl-diphospho-N-acetylmuramoyl--N-acetylglucosamine-L-ala-D-glu-meso-2-6-diaminopimeloyl-D-ala-D-ala => H+ + Phosphate + ADP + Undecaprenyl-diphospho-N-acetylmuramoyl-(N-acetylglucosamine)-L-alanyl-D-glutaminyl-meso-2,6-diaminopimeloyl-D-alanyl-D-alanine  (cytosol)
   Genes: mmp1206

5. Undecaprenyl-diphospho-N-acetylmuramoyl-(N-acetylglucosamine)-, EC 6.3.1.2
   ATP + NH3 + Undecaprenyl-diphospho-N-acetylmuramoyl-(N-acetylglucosamine)-L-alanyl-gamma-D-glutamyl-L-lysyl-D-alanyl-D-alanine => H+ + Phosphate + ADP + Undecaprenyl-diphospho-N-acetylmuramoyl-(N-acetylglucosamine)-L-alanyl-D-isoglutaminyl-L-lysyl-D-alanyl-D-alanine  (cytosol)
   Genes: mmp1206

6. UDPMurAc(oyl-L-Ala-D-gamma-Glu-L-Lys-D-Ala-D-Ala):undecaprenyl-, EC 2.7.8.13
   Undecaprenylphosphate + UDP-N-acetylmuramoyl-L-alanyl-D-glutamyl-6-carboxy-L-lysyl-D-alanyl- D-alanine => UMP + Undecaprenyl-diphospho-N-acetylmuramoyl-L-alanyl-D-glutamyl-meso-2-6-diaminopimeloyl-D-alanyl-D-alanine  (cytosol)
   Genes: mmp1423

Genes: mmp1076, mmp1206, mmp0403, mmp1423

Subsystem: Peptidoglycan Biosynthesis